A KEGG organism pathway
Organism: Brachyspira pilosicoli B2904 (Prokaryotes > Bacteria > Spirochaetota > Brachyspira)
Projected from a reference pathway through KEGG orthologs, so not all of it need apply to this organism.

[Reaction sequence 1]
Step 1: Acetyl-CoA <=> Acetyl phosphate. Acetyl-CoA + Orthophosphate <=> CoA + Acetyl phosphate (R00230, EC 2.3.1.8). Catalysed by phosphate acetyltransferase: B2904_orf1092.
Step 2: Acetyl phosphate <=> Acetate. ATP + Acetate <=> ADP + Acetyl phosphate (R00315, EC 2.7.2.1). Catalysed by acetate kinase: ackA (B2904_orf1365).

[Further reactions]
  Taurine => 5-L-Glutamyl-taurine. (5-L-Glutamyl)-peptide + Taurine <=> Peptide + 5-L-Glutamyl-taurine (R01687, EC 2.3.2.2). Catalysed by gamma-glutamyltranspeptidase / glutathione hydrolase: ggt (B2904_orf1567).
  L-Alanine <=> Pyruvate. L-Alanine + NAD+ + H2O <=> Pyruvate + Ammonia + NADH + H+ (R00396, EC 1.4.1.1). Catalysed by alanine dehydrogenase: B2904_orf1321.

This pathway is Taurine and hypotaurine metabolism - Brachyspira pilosicoli B2904.
KEGG pathway bpj00430
Class: Metabolism > Metabolism of other amino acids

[Modules complete in this genome]
  Phosphate acetyltransferase-acetate kinase pathway, acetyl-CoA => acetate (M00579)
